Sulfur metabolism in Pseudomonas fulva (strain 12-X)
Subsystem of Path2Models BMID000000141658, a genome-scale metabolic model of Pseudomonas fulva (strain 12-X). It holds 15 reactions and 28 genes.
The model assigns no subsystems; reactions are grouped by the KEGG pathway of their KEGG reaction, so a group may be only a fragment of its pathway. Arrows are two-way because the pipeline did not curate directions.

1. O3-acetyl-L-serine:hydrogen-sulfide 2-amino-2-carboxyethyltransferase, EC 2.5.1.47, 2.5.1.49, 2.5.1.65, 4.2.99.8
   acetate + L-cysteine zwitterion <=> O-acetyl-L-serine zwitterion + hydrogen sulfide  (intracellular)
   Genes: Psefu_1496 or Psefu_1909 or MetaCyc_GHQV_1525_MONOMER or MetaCyc_GHQV_1939_MONOMER

2. acetyl-CoA:L-serine O-acetyltransferase, EC 2.3.1.30
   CoA + O-acetyl-L-serine zwitterion <=> acetyl-CoA(4-) + L-serine  (intracellular)
   Genes: Psefu_1809 or Psefu_3305 or MetaCyc_GHQV_1839_MONOMER or MetaCyc_GHQV_3374_MONOMER

3. O4-succinyl-L-homoserine:hydrogen sulfide S-(3-amino-3-carboxypropyl)transferase, EC 2.5.1.-, 2.5.1.48, 4.2.99.9
   O-succinyl-L-homoserinate(1-) + hydrogen sulfide <=> homocysteine zwitterion + succinate(2-)  (intracellular)
   Genes: Psefu_3062 or MetaCyc_GHQV_3117_MONOMER

4. Taurine, 2-oxoglutarate:O2 oxidoreductase (sulfite-forming), EC 1.14.11.17
   CO(2) + ammonioacetaldehyde + succinate(2-) + HSO(3)(-) <=> 2-oxoglutarate + taurine + dioxygen  (intracellular)
   Genes: Psefu_0231 or Psefu_2411 or MetaCyc_GHQV_237_MONOMER or MetaCyc_GHQV_2444_MONOMER

5. alkanesulfonate, reduced-FMN:oxygen oxidoreductase, EC 1.14.14.5
   2 H(+) + H2O + aldehyde + flavin mononucleotide + HSO(3)(-) <=> FMNH2 + dioxygen + an alkanesulfonate  (intracellular)
   Genes: MetaCyc_GHQV_4208_MONOMER

6. hydrogen-sulfide:NADP+ oxidoreductase, EC 1.8.1.2, 1.8.2.2
   3 H2O + 3 NADP(+) + hydrogen sulfide <=> 3 H(+) + 3 NADPH + HSO(3)(-)  (intracellular)
   Genes: Psefu_0548 or Psefu_2275 or Psefu_3722 or MetaCyc_GHQV_555_MONOMER

7. adenosine 3',5'-bisphosphate,sulfite:oxidized-thioredoxin oxidoreductase (3'-phosphoadenosine-5'-phosphosulfate -forming), EC 1.8.4.8
   H(+) + thioredoxin disulfide + adenosine 3',5'-bisphosphate + HSO(3)(-) <=> thioredoxin + 3'-phosphoadenosine-5'-phosphosulfate  (intracellular)
   Genes: Psefu_2546 or MetaCyc_GHQV_2583_MONOMER

8. ATP:adenylylsulfate 3'-phosphotransferase, EC 2.7.1.25
   H(+) + 3'-phosphoadenosine-5'-phosphosulfate + ADP <=> adenosine 5'-phosphosulfate + ATP  (intracellular)
   Genes: Psefu_3655 or Psefu_4069 or MetaCyc_GHQV_3727_MONOMER

9. ATP:sulfate adenylyltransferase, EC 2.7.7.4
   H(+) + ATP + sulfate <=> diphosphate(3-) + adenosine 5'-phosphosulfate  (intracellular)
   Genes: Psefu_3655 or Psefu_3656 or MetaCyc_GHQV_3728_MONOMER

10. 3'-Phospho-5'-adenylyl sulfate 3'-phosphohydrolase, EC 3.1.3.7
   H2O + 3'-phosphoadenosine-5'-phosphosulfate <=> adenosine 5'-phosphosulfate + phosphate  (intracellular)
   Genes: Psefu_4069 or Psefu_3655

11. ADP:sulfate adenylyltransferase, EC 2.7.7.5
   H(+) + sulfate + ADP <=> adenosine 5'-phosphosulfate + phosphate  (intracellular)
   Genes: Psefu_3655 or Psefu_3656

12. Adenylylsulfate sulfohydrolase, EC 3.6.2.1
   H2O + adenosine 5'-phosphosulfate <=> 2 H(+) + AMP + sulfate  (intracellular)
   Genes: Psefu_3655 or Psefu_3656

13. Hydrogen-sulfide:ferredoxin oxidoreductase, EC 1.8.7.1
   8 H(+) + 3 reduced ferredoxin + HSO(3)(-) <=> 3 oxidized ferredoxin + 3 H2O + hydrogen sulfide  (intracellular)
   Genes: Psefu_0548 or Psefu_2275 or Psefu_3722 or MetaCyc_GHQV_2308_MONOMER

14. hydrogen-sulfide:acceptor oxidoreductase, EC 1.8.99.1
   3 H2O + hydrogen sulfide + an oxidized electron acceptor <=> 6 H(+) + AH2 + HSO(3)(-)  (intracellular)
   Genes: Psefu_0548 or Psefu_2275 or Psefu_3722

15. thiosulfate:cyanide sulfurtranserase, EC 2.8.1.1
   H(+) + hydrogen cyanide + trioxidosulfanidosulfate(1-) <=> H(+) + isothiocyanic acid + HSO(3)(-)  (intracellular)
   Genes: MetaCyc_GHQV_4027_MONOMER

Genes: Psefu_3655, Psefu_3656, MetaCyc_GHQV_3728_MONOMER, Psefu_4069, MetaCyc_GHQV_3727_MONOMER, Psefu_3062, MetaCyc_GHQV_3117_MONOMER, Psefu_1496, Psefu_1909, MetaCyc_GHQV_1525_MONOMER, MetaCyc_GHQV_1939_MONOMER, Psefu_1809, Psefu_3305, MetaCyc_GHQV_1839_MONOMER, MetaCyc_GHQV_3374_MONOMER, Psefu_0231, Psefu_2411, MetaCyc_GHQV_237_MONOMER, MetaCyc_GHQV_2444_MONOMER, Psefu_2546, MetaCyc_GHQV_2583_MONOMER, Psefu_0548, Psefu_2275, Psefu_3722, MetaCyc_GHQV_555_MONOMER, MetaCyc_GHQV_2308_MONOMER, MetaCyc_GHQV_4027_MONOMER, MetaCyc_GHQV_4208_MONOMER